Isoleucine Biosynthesis (SMP0402988)

Organism: Bacteroides plebeius
Category: Metabolite Pathway / Metabolic
Propagated by homology from SMP0000838

Description
Isoleucine biosynthesis begins with L-threonine from the threonine biosynthesis pathway. L-threonine interacts with threonine dehydratase biosynthetic releasing water, a hydrogen ion and (2Z)-2-aminobut-2-enoate. The latter is isomerized into a 2-iminobutanoate which interacts with water and a hydrogen ion spontaneously, resulting in the release of ammonium and 2-ketobutyric acid. 2-ketobutyric acid reacts with pyruvic acid and hydrogen ions through an acetohydroxybutanoate synthase / acetolactate synthase 2 resulting in carbon dioxide and (S)-2-Aceto-2-hydroxybutanoic acid. (S)-2-Aceto-2-hydroxybutanoic acid is reduced by an NADPH driven acetohydroxy acid isomeroreductase releasing NADP and acetohydroxy acid isomeroreductase. The latter compound is dehydrated by a dihydroxy acid dehydratase resulting in 3-methyl-2-oxovaleric acid. This compound reacts in a reversible reaction with L-glutamic acid through a Branched-chain-amino-acid aminotransferase resulting in oxoglutaric acid and L-isoleucine. L-isoleucine can also be transported into the cytoplasm through two different methods: a branched chain amino acid ABC transporter or a branched chain amino acid transporter BrnQy.